Pathway: Metabolic pathways - Alteromonas sp. RKMC-009 (part 1 of 9)
KEGG pathway alr01100
Organism: Alteromonas sp. RKMC-009 (Prokaryotes > Bacteria > other Gammaproteobacteria > Alteromonas)
Genes are placed on KEGG's reference pathway by orthology. The organism may not use every step.
Class: Pathway map

## Fatty acid biosynthesis, elongation (module M00083, complete in this genome)
Step 1: Acetyl-[acyl-carrier protein] + Malonyl-[acyl-carrier protein] <=> Acetoacetyl-[acp]. Acetyl-[acyl-carrier protein] + Malonyl-[acyl-carrier protein] <=> Acetoacetyl-[acp] + CO2 + Acyl-carrier protein (R04355, EC 2.3.1.179, 2.3.1.41). Catalysed by 3-oxoacyl-[acyl-carrier-protein] synthase I: fabB (DS731_13610), DS731_16745; 3-oxoacyl-[acyl-carrier-protein] synthase II: fabF (DS731_11885), DS731_16705.
Step 2: Acetoacetyl-[acp] <=> (3R)-3-Hydroxybutanoyl-[acyl-carrier protein]. (3R)-3-Hydroxybutanoyl-[acyl-carrier protein] + NADP+ <=> Acetoacetyl-[acp] + NADPH + H+ (R04533, EC 1.1.1.100). Catalysed by 3-oxoacyl-[acyl-carrier protein] reductase: DS731_04900, DS731_06405, fabG (DS731_11895), fabG (DS731_16665).
Step 3: (3R)-3-Hydroxybutanoyl-[acyl-carrier protein] <=> But-2-enoyl-[acyl-carrier protein]. (3R)-3-Hydroxybutanoyl-[acyl-carrier protein] <=> But-2-enoyl-[acyl-carrier protein] + H2O (R04428, EC 4.2.1.59). Catalysed by 3-hydroxyacyl-[acyl-carrier protein] dehydratase / trans-2-decenoyl-[acyl-carrier protein] isomerase: fabA (DS731_11030); 3-hydroxyacyl-[acyl-carrier-protein] dehydratase: fabZ (DS731_06160).
Step 4: But-2-enoyl-[acyl-carrier protein] <=> Butyryl-[acp]. Butyryl-[acp] + NAD+ <=> But-2-enoyl-[acyl-carrier protein] + NADH + H+ (R04429, EC 1.3.1.9). Catalysed by enoyl-[acyl-carrier protein] reductase / trans-2-enoyl-CoA reductase (NAD+): DS731_17830.
Step 5: Butyryl-[acp] + Malonyl-[acyl-carrier protein] <=> 3-Oxohexanoyl-[acp]. Butyryl-[acp] + Malonyl-[acyl-carrier protein] <=> 3-Oxohexanoyl-[acp] + CO2 + Acyl-carrier protein (R04952, EC 2.3.1.179, 2.3.1.41). Catalysed by 3-oxoacyl-[acyl-carrier-protein] synthase I: fabB, DS731_16745; 3-oxoacyl-[acyl-carrier-protein] synthase II: fabF, DS731_16705.
Step 6: 3-Oxohexanoyl-[acp] <=> (3R)-3-Hydroxyhexanoyl-[acyl-carrier protein]. (3R)-3-Hydroxyhexanoyl-[acyl-carrier protein] + NADP+ <=> 3-Oxohexanoyl-[acp] + NADPH + H+ (R04953, EC 1.1.1.100). Catalysed by 3-oxoacyl-[acyl-carrier protein] reductase: DS731_04900, DS731_06405, fabG.
Step 7: (3R)-3-Hydroxyhexanoyl-[acyl-carrier protein] <=> trans-Hex-2-enoyl-[acp]. (3R)-3-Hydroxyhexanoyl-[acyl-carrier protein] <=> trans-Hex-2-enoyl-[acp] + H2O (R04954, EC 4.2.1.59). Catalysed by 3-hydroxyacyl-[acyl-carrier protein] dehydratase / trans-2-decenoyl-[acyl-carrier protein] isomerase: fabA; 3-hydroxyacyl-[acyl-carrier-protein] dehydratase: fabZ.
Step 8: trans-Hex-2-enoyl-[acp] <=> Hexanoyl-[acp]. Hexanoyl-[acp] + NAD+ <=> trans-Hex-2-enoyl-[acp] + NADH + H+ (R04955, EC 1.3.1.9). Catalysed by enoyl-[acyl-carrier protein] reductase / trans-2-enoyl-CoA reductase (NAD+): DS731_17830.
Step 9: Hexanoyl-[acp] + Malonyl-[acyl-carrier protein] <=> 3-Oxooctanoyl-[acp]. Hexanoyl-[acp] + Malonyl-[acyl-carrier protein] <=> 3-Oxooctanoyl-[acp] + CO2 + Acyl-carrier protein (R04957, EC 2.3.1.179, 2.3.1.41). Catalysed by 3-oxoacyl-[acyl-carrier-protein] synthase I: fabB, DS731_16745; 3-oxoacyl-[acyl-carrier-protein] synthase II: fabF, DS731_16705.
Step 10: 3-Oxooctanoyl-[acp] <=> (3R)-3-Hydroxyoctanoyl-[acyl-carrier protein]. (3R)-3-Hydroxyoctanoyl-[acyl-carrier protein] + NADP+ <=> 3-Oxooctanoyl-[acp] + NADPH + H+ (R04536, EC 1.1.1.100). Catalysed by 3-oxoacyl-[acyl-carrier protein] reductase: DS731_04900, DS731_06405, fabG.
Step 11: (3R)-3-Hydroxyoctanoyl-[acyl-carrier protein] <=> trans-Oct-2-enoyl-[acp]. (3R)-3-Hydroxyoctanoyl-[acyl-carrier protein] <=> trans-Oct-2-enoyl-[acp] + H2O (R04537, EC 4.2.1.59). Catalysed by 3-hydroxyacyl-[acyl-carrier protein] dehydratase / trans-2-decenoyl-[acyl-carrier protein] isomerase: fabA; 3-hydroxyacyl-[acyl-carrier-protein] dehydratase: fabZ.
Step 12: trans-Oct-2-enoyl-[acp] <=> Octanoyl-[acp]. Octanoyl-[acp] + NAD+ <=> trans-Oct-2-enoyl-[acp] + NADH + H+ (R04958, EC 1.3.1.9). Catalysed by enoyl-[acyl-carrier protein] reductase / trans-2-enoyl-CoA reductase (NAD+): DS731_17830.
Step 13: Octanoyl-[acp] + Malonyl-[acyl-carrier protein] <=> 3-Oxodecanoyl-[acp]. Octanoyl-[acp] + Malonyl-[acyl-carrier protein] <=> 3-Oxodecanoyl-[acp] + CO2 + Acyl-carrier protein (R04960, EC 2.3.1.179, 2.3.1.41). Catalysed by 3-oxoacyl-[acyl-carrier-protein] synthase I: fabB, DS731_16745; 3-oxoacyl-[acyl-carrier-protein] synthase II: fabF, DS731_16705.
Step 14: 3-Oxodecanoyl-[acp] <=> (3R)-3-Hydroxydecanoyl-[acyl-carrier protein]. (3R)-3-Hydroxydecanoyl-[acyl-carrier protein] + NADP+ <=> 3-Oxodecanoyl-[acp] + NADPH (R04534, EC 1.1.1.100). Catalysed by 3-oxoacyl-[acyl-carrier protein] reductase: DS731_04900, DS731_06405, fabG.
Step 15: (3R)-3-Hydroxydecanoyl-[acyl-carrier protein] <=> trans-Dec-2-enoyl-[acp]. (3R)-3-Hydroxydecanoyl-[acyl-carrier protein] <=> trans-Dec-2-enoyl-[acp] + H2O (R04535, EC 4.2.1.59). Catalysed by 3-hydroxyacyl-[acyl-carrier protein] dehydratase / trans-2-decenoyl-[acyl-carrier protein] isomerase: fabA; 3-hydroxyacyl-[acyl-carrier-protein] dehydratase: fabZ.
Step 16: trans-Dec-2-enoyl-[acp] <=> Decanoyl-[acp]. Decanoyl-[acp] + NAD+ <=> trans-Dec-2-enoyl-[acp] + NADH + H+ (R04961, EC 1.3.1.9). Catalysed by enoyl-[acyl-carrier protein] reductase / trans-2-enoyl-CoA reductase (NAD+): DS731_17830.
Step 17: Decanoyl-[acp] + Malonyl-[acyl-carrier protein] <=> 3-Oxododecanoyl-[acp]. Decanoyl-[acp] + Malonyl-[acyl-carrier protein] <=> 3-Oxododecanoyl-[acp] + CO2 + Acyl-carrier protein (R04963, EC 2.3.1.179, 2.3.1.41). Catalysed by 3-oxoacyl-[acyl-carrier-protein] synthase I: fabB, DS731_16745; 3-oxoacyl-[acyl-carrier-protein] synthase II: fabF, DS731_16705.
Step 18: 3-Oxododecanoyl-[acp] <=> (3R)-3-Hydroxydodecanoyl-[acyl-carrier protein]. (3R)-3-Hydroxydodecanoyl-[acyl-carrier protein] + NADP+ <=> 3-Oxododecanoyl-[acp] + NADPH + H+ (R04964, EC 1.1.1.100). Catalysed by 3-oxoacyl-[acyl-carrier protein] reductase: DS731_04900, DS731_06405, fabG.
Step 19: (3R)-3-Hydroxydodecanoyl-[acyl-carrier protein] <=> trans-Dodec-2-enoyl-[acp]. (3R)-3-Hydroxydodecanoyl-[acyl-carrier protein] <=> trans-Dodec-2-enoyl-[acp] + H2O (R04965, EC 4.2.1.59). Catalysed by 3-hydroxyacyl-[acyl-carrier protein] dehydratase / trans-2-decenoyl-[acyl-carrier protein] isomerase: fabA; 3-hydroxyacyl-[acyl-carrier-protein] dehydratase: fabZ.
Step 20: trans-Dodec-2-enoyl-[acp] <=> Dodecanoyl-[acyl-carrier protein]. Dodecanoyl-[acyl-carrier protein] + NAD+ <=> trans-Dodec-2-enoyl-[acp] + NADH + H+ (R04724, EC 1.3.1.9). Catalysed by enoyl-[acyl-carrier protein] reductase / trans-2-enoyl-CoA reductase (NAD+): DS731_17830.
Step 21: Dodecanoyl-[acyl-carrier protein] + Malonyl-[acyl-carrier protein] <=> 3-Oxotetradecanoyl-[acp]. Dodecanoyl-[acyl-carrier protein] + Malonyl-[acyl-carrier protein] <=> 3-Oxotetradecanoyl-[acp] + CO2 + Acyl-carrier protein (R04726, EC 2.3.1.179, 2.3.1.41). Catalysed by 3-oxoacyl-[acyl-carrier-protein] synthase I: fabB, DS731_16745; 3-oxoacyl-[acyl-carrier-protein] synthase II: fabF, DS731_16705.
Step 22: 3-Oxotetradecanoyl-[acp] <=> (3R)-3-Hydroxytetradecanoyl-[acyl-carrier protein]. (3R)-3-Hydroxytetradecanoyl-[acyl-carrier protein] + NADP+ <=> 3-Oxotetradecanoyl-[acp] + NADPH + H+ (R04566, EC 1.1.1.100). Catalysed by 3-oxoacyl-[acyl-carrier protein] reductase: DS731_04900, DS731_06405, fabG.
Step 23: (3R)-3-Hydroxytetradecanoyl-[acyl-carrier protein] <=> trans-Tetradec-2-enoyl-[acp]. (3R)-3-Hydroxytetradecanoyl-[acyl-carrier protein] <=> trans-Tetradec-2-enoyl-[acp] + H2O (R04568, EC 4.2.1.59). Catalysed by 3-hydroxyacyl-[acyl-carrier protein] dehydratase / trans-2-decenoyl-[acyl-carrier protein] isomerase: fabA; 3-hydroxyacyl-[acyl-carrier-protein] dehydratase: fabZ.
Step 24: trans-Tetradec-2-enoyl-[acp] <=> Tetradecanoyl-[acp]. Tetradecanoyl-[acp] + NAD+ <=> trans-Tetradec-2-enoyl-[acp] + NADH + H+ (R04966, EC 1.3.1.9). Catalysed by enoyl-[acyl-carrier protein] reductase / trans-2-enoyl-CoA reductase (NAD+): DS731_17830.
Step 25: Tetradecanoyl-[acp] + Malonyl-[acyl-carrier protein] <=> 3-Oxohexadecanoyl-[acp]. Tetradecanoyl-[acp] + Malonyl-[acyl-carrier protein] <=> 3-Oxohexadecanoyl-[acp] + CO2 + Acyl-carrier protein (R04968, EC 2.3.1.179, 2.3.1.41). Catalysed by 3-oxoacyl-[acyl-carrier-protein] synthase I: fabB, DS731_16745; 3-oxoacyl-[acyl-carrier-protein] synthase II: fabF, DS731_16705.
Step 26: 3-Oxohexadecanoyl-[acp] <=> (3R)-3-Hydroxypalmitoyl-[acyl-carrier protein]. (3R)-3-Hydroxypalmitoyl-[acyl-carrier protein] + NADP+ <=> 3-Oxohexadecanoyl-[acp] + NADPH + H+ (R04543, EC 1.1.1.100). Catalysed by 3-oxoacyl-[acyl-carrier protein] reductase: DS731_04900, DS731_06405, fabG.
Step 27: (3R)-3-Hydroxypalmitoyl-[acyl-carrier protein] <=> trans-Hexadec-2-enoyl-[acp]. (3R)-3-Hydroxypalmitoyl-[acyl-carrier protein] <=> trans-Hexadec-2-enoyl-[acp] + H2O (R04544, EC 4.2.1.59). Catalysed by 3-hydroxyacyl-[acyl-carrier protein] dehydratase / trans-2-decenoyl-[acyl-carrier protein] isomerase: fabA; 3-hydroxyacyl-[acyl-carrier-protein] dehydratase: fabZ.
Step 28: trans-Hexadec-2-enoyl-[acp] <=> Hexadecanoyl-[acp]. Hexadecanoyl-[acp] + NAD+ <=> trans-Hexadec-2-enoyl-[acp] + NADH + H+ (R04969, EC 1.3.1.9). Catalysed by enoyl-[acyl-carrier protein] reductase / trans-2-enoyl-CoA reductase (NAD+): DS731_17830.

## beta-Oxidation (module M00087, complete in this genome)
Step 1: Palmitoyl-CoA <=> trans-Hexadec-2-enoyl-CoA. Palmitoyl-CoA + FAD <=> trans-Hexadec-2-enoyl-CoA + FADH2 (R01279, EC 1.3.99.-). Catalysed by acyl-CoA dehydrogenase: DS731_11545, DS731_14975.
Step 2: trans-Hexadec-2-enoyl-CoA <=> (S)-3-Hydroxyhexadecanoyl-CoA. (S)-3-Hydroxyhexadecanoyl-CoA <=> trans-Hexadec-2-enoyl-CoA + H2O (R04738, EC 4.2.1.17). Catalysed by 3-hydroxyacyl-CoA dehydrogenase / enoyl-CoA hydratase / 3-hydroxybutyryl-CoA epimerase: fadJ (DS731_07705); 3-hydroxyacyl-CoA dehydrogenase / enoyl-CoA hydratase / 3-hydroxybutyryl-CoA epimerase / enoyl-CoA isomerase: fadB (DS731_03315).
Step 3: (S)-3-Hydroxyhexadecanoyl-CoA <=> 3-Oxopalmitoyl-CoA. (S)-3-Hydroxyhexadecanoyl-CoA + NAD+ <=> 3-Oxopalmitoyl-CoA + NADH + H+ (R04737, EC 1.1.1.35). Catalysed by 3-hydroxyacyl-CoA dehydrogenase / enoyl-CoA hydratase / 3-hydroxybutyryl-CoA epimerase: fadJ; 3-hydroxyacyl-CoA dehydrogenase / enoyl-CoA hydratase / 3-hydroxybutyryl-CoA epimerase / enoyl-CoA isomerase: fadB.
Step 4: 3-Oxopalmitoyl-CoA <=> Tetradecanoyl-CoA + Acetyl-CoA. Tetradecanoyl-CoA + Acetyl-CoA <=> CoA + 3-Oxopalmitoyl-CoA (R03991, EC 2.3.1.16). Catalysed by acetyl-CoA acyltransferase: fadA (DS731_03310), fadI (DS731_07700).
Step 5: Tetradecanoyl-CoA <=> trans-Tetradec-2-enoyl-CoA. Tetradecanoyl-CoA + FAD <=> trans-Tetradec-2-enoyl-CoA + FADH2 (R03990, EC 1.3.99.-). Catalysed by acyl-CoA dehydrogenase: DS731_11545, DS731_14975.
Step 6: trans-Tetradec-2-enoyl-CoA <=> (S)-3-Hydroxytetradecanoyl-CoA. (S)-3-Hydroxytetradecanoyl-CoA <=> trans-Tetradec-2-enoyl-CoA + H2O (R04740, EC 4.2.1.17). Catalysed by 3-hydroxyacyl-CoA dehydrogenase / enoyl-CoA hydratase / 3-hydroxybutyryl-CoA epimerase: fadJ; 3-hydroxyacyl-CoA dehydrogenase / enoyl-CoA hydratase / 3-hydroxybutyryl-CoA epimerase / enoyl-CoA isomerase: fadB.
Step 7: (S)-3-Hydroxytetradecanoyl-CoA <=> 3-Oxotetradecanoyl-CoA. (S)-3-Hydroxytetradecanoyl-CoA + NAD+ <=> 3-Oxotetradecanoyl-CoA + NADH (R04739, EC 1.1.1.35). Catalysed by 3-hydroxyacyl-CoA dehydrogenase / enoyl-CoA hydratase / 3-hydroxybutyryl-CoA epimerase: fadJ; 3-hydroxyacyl-CoA dehydrogenase / enoyl-CoA hydratase / 3-hydroxybutyryl-CoA epimerase / enoyl-CoA isomerase: fadB.
Step 8: 3-Oxotetradecanoyl-CoA <=> Lauroyl-CoA + Acetyl-CoA. Lauroyl-CoA + Acetyl-CoA <=> CoA + 3-Oxotetradecanoyl-CoA (R03858, EC 2.3.1.16). Catalysed by acetyl-CoA acyltransferase: fadA, fadI.
Step 9: Lauroyl-CoA <=> 2-trans-Dodecenoyl-CoA. Lauroyl-CoA + FAD <=> 2-trans-Dodecenoyl-CoA + FADH2 (R03857, EC 1.3.99.-). Catalysed by acyl-CoA dehydrogenase: DS731_11545, DS731_14975.
Step 10: 2-trans-Dodecenoyl-CoA <=> (S)-3-Hydroxydodecanoyl-CoA. (S)-3-Hydroxydodecanoyl-CoA <=> 2-trans-Dodecenoyl-CoA + H2O (R04170, EC 4.2.1.17). Catalysed by 3-hydroxyacyl-CoA dehydrogenase / enoyl-CoA hydratase / 3-hydroxybutyryl-CoA epimerase: fadJ; 3-hydroxyacyl-CoA dehydrogenase / enoyl-CoA hydratase / 3-hydroxybutyryl-CoA epimerase / enoyl-CoA isomerase: fadB.
Step 11: (S)-3-Hydroxydodecanoyl-CoA <=> 3-Oxododecanoyl-CoA. (S)-3-Hydroxydodecanoyl-CoA + NAD+ <=> 3-Oxododecanoyl-CoA + NADH + H+ (R04741, EC 1.1.1.35). Catalysed by 3-hydroxyacyl-CoA dehydrogenase / enoyl-CoA hydratase / 3-hydroxybutyryl-CoA epimerase: fadJ; 3-hydroxyacyl-CoA dehydrogenase / enoyl-CoA hydratase / 3-hydroxybutyryl-CoA epimerase / enoyl-CoA isomerase: fadB.
Step 12: 3-Oxododecanoyl-CoA <=> Decanoyl-CoA + Acetyl-CoA. Decanoyl-CoA + Acetyl-CoA <=> CoA + 3-Oxododecanoyl-CoA (R04742, EC 2.3.1.16). Catalysed by acetyl-CoA acyltransferase: fadA, fadI.
Step 13: Decanoyl-CoA <=> trans-Dec-2-enoyl-CoA. Decanoyl-CoA + FAD <=> trans-Dec-2-enoyl-CoA + FADH2 (R04754, EC 1.3.99.-). Catalysed by acyl-CoA dehydrogenase: DS731_11545, DS731_14975.
Step 14: trans-Dec-2-enoyl-CoA <=> (S)-Hydroxydecanoyl-CoA. (S)-Hydroxydecanoyl-CoA <=> trans-Dec-2-enoyl-CoA + H2O (R04744, EC 4.2.1.17). Catalysed by 3-hydroxyacyl-CoA dehydrogenase / enoyl-CoA hydratase / 3-hydroxybutyryl-CoA epimerase: fadJ; 3-hydroxyacyl-CoA dehydrogenase / enoyl-CoA hydratase / 3-hydroxybutyryl-CoA epimerase / enoyl-CoA isomerase: fadB.
Step 15: (S)-Hydroxydecanoyl-CoA <=> 3-Oxodecanoyl-CoA. Reaction R04743. No gene is listed for this step.
Step 16: 3-Oxodecanoyl-CoA <=> Octanoyl-CoA + Acetyl-CoA. Octanoyl-CoA + Acetyl-CoA <=> CoA + 3-Oxodecanoyl-CoA (R03778, EC 2.3.1.16). Catalysed by acetyl-CoA acyltransferase: fadA, fadI.
Step 17: Octanoyl-CoA <=> trans-Oct-2-enoyl-CoA. Octanoyl-CoA + FAD <=> trans-Oct-2-enoyl-CoA + FADH2 (R03777, EC 1.3.99.-). Catalysed by acyl-CoA dehydrogenase: DS731_11545, DS731_14975.
Step 18: trans-Oct-2-enoyl-CoA <=> (S)-3-Hydroxyoctanoyl-CoA. (S)-3-Hydroxyoctanoyl-CoA <=> trans-Oct-2-enoyl-CoA + H2O (R04746, EC 4.2.1.17). Catalysed by 3-hydroxyacyl-CoA dehydrogenase / enoyl-CoA hydratase / 3-hydroxybutyryl-CoA epimerase: fadJ; 3-hydroxyacyl-CoA dehydrogenase / enoyl-CoA hydratase / 3-hydroxybutyryl-CoA epimerase / enoyl-CoA isomerase: fadB.
Step 19: (S)-3-Hydroxyoctanoyl-CoA <=> 3-Oxooctanoyl-CoA. (S)-3-Hydroxyoctanoyl-CoA + NAD+ <=> 3-Oxooctanoyl-CoA + NADH + H+ (R04745, EC 1.1.1.35). Catalysed by 3-hydroxyacyl-CoA dehydrogenase / enoyl-CoA hydratase / 3-hydroxybutyryl-CoA epimerase: fadJ; 3-hydroxyacyl-CoA dehydrogenase / enoyl-CoA hydratase / 3-hydroxybutyryl-CoA epimerase / enoyl-CoA isomerase: fadB.
Step 20: 3-Oxooctanoyl-CoA <=> Hexanoyl-CoA + Acetyl-CoA. Hexanoyl-CoA + Acetyl-CoA <=> CoA + 3-Oxooctanoyl-CoA (R04747, EC 2.3.1.16). Catalysed by acetyl-CoA acyltransferase: fadA, fadI.
Step 21: Hexanoyl-CoA <=> trans-Hex-2-enoyl-CoA. Hexanoyl-CoA + FAD <=> trans-Hex-2-enoyl-CoA + FADH2 (R04751, EC 1.3.99.-). Catalysed by acyl-CoA dehydrogenase: DS731_11545, DS731_14975.
Step 22: trans-Hex-2-enoyl-CoA <=> (S)-Hydroxyhexanoyl-CoA. (S)-Hydroxyhexanoyl-CoA <=> trans-Hex-2-enoyl-CoA + H2O (R04749, EC 4.2.1.17). Catalysed by 3-hydroxyacyl-CoA dehydrogenase / enoyl-CoA hydratase / 3-hydroxybutyryl-CoA epimerase: fadJ; 3-hydroxyacyl-CoA dehydrogenase / enoyl-CoA hydratase / 3-hydroxybutyryl-CoA epimerase / enoyl-CoA isomerase: fadB.
Step 23: (S)-Hydroxyhexanoyl-CoA <=> 3-Oxohexanoyl-CoA. (S)-Hydroxyhexanoyl-CoA + NAD+ <=> 3-Oxohexanoyl-CoA + NADH + H+ (R04748, EC 1.1.1.35). Catalysed by 3-hydroxyacyl-CoA dehydrogenase / enoyl-CoA hydratase / 3-hydroxybutyryl-CoA epimerase: fadJ; 3-hydroxyacyl-CoA dehydrogenase / enoyl-CoA hydratase / 3-hydroxybutyryl-CoA epimerase / enoyl-CoA isomerase: fadB.
Step 24: 3-Oxohexanoyl-CoA <=> Butanoyl-CoA + Acetyl-CoA. Acetyl-CoA + Butanoyl-CoA <=> CoA + 3-Oxohexanoyl-CoA (R01177, EC 2.3.1.16, 2.3.1.9). Catalysed by acetyl-CoA C-acetyltransferase: DS731_12150; acetyl-CoA acyltransferase: fadA, fadI.
Step 25: Butanoyl-CoA <=> Crotonoyl-CoA. Butanoyl-CoA + FAD <=> FADH2 + Crotonoyl-CoA (R01175, EC 1.3.99.-). Catalysed by acyl-CoA dehydrogenase: DS731_11545, DS731_14975.
Step 26: Crotonoyl-CoA <=> (S)-3-Hydroxybutanoyl-CoA. (S)-3-Hydroxybutanoyl-CoA <=> Crotonoyl-CoA + H2O (R03026, EC 4.2.1.17). Catalysed by 3-hydroxyacyl-CoA dehydrogenase / enoyl-CoA hydratase / 3-hydroxybutyryl-CoA epimerase: fadJ; 3-hydroxyacyl-CoA dehydrogenase / enoyl-CoA hydratase / 3-hydroxybutyryl-CoA epimerase / enoyl-CoA isomerase: fadB.
Step 27: (S)-3-Hydroxybutanoyl-CoA <=> Acetoacetyl-CoA. (S)-3-Hydroxybutanoyl-CoA + NAD+ <=> Acetoacetyl-CoA + NADH + H+ (R01975, EC 1.1.1.35). Catalysed by 3-hydroxyacyl-CoA dehydrogenase / enoyl-CoA hydratase / 3-hydroxybutyryl-CoA epimerase: fadJ; 3-hydroxyacyl-CoA dehydrogenase / enoyl-CoA hydratase / 3-hydroxybutyryl-CoA epimerase / enoyl-CoA isomerase: fadB.
Step 28: Acetoacetyl-CoA <=> Acetyl-CoA. 2 Acetyl-CoA <=> CoA + Acetoacetyl-CoA (R00238, EC 2.3.1.16, 2.3.1.9). Catalysed by acetyl-CoA C-acetyltransferase: DS731_12150; acetyl-CoA acyltransferase: fadA, fadI.

## Citrate cycle (TCA cycle, Krebs cycle) (module M00009, complete in this genome)
Step 1: Acetyl-CoA + Oxaloacetate <=> Citrate. Citrate + CoA <=> Acetyl-CoA + H2O + Oxaloacetate (R00351, EC 2.3.3.1, 2.3.3.5). Catalysed by citrate synthase: DS731_10410; 2-methylcitrate synthase: prpC (DS731_16080).
Step 2: Citrate <=> Isocitrate. Citrate <=> cis-Aconitate + H2O (R01325, EC 4.2.1.3). Catalysed by aconitate hydratase: acnA (DS731_19285); aconitate hydratase 2 / 2-methylisocitrate dehydratase: acnB (DS731_04180), DS731_08400. Then: Isocitrate <=> cis-Aconitate + H2O (R01900, EC 4.2.1.3). Catalysed by aconitate hydratase: acnA; aconitate hydratase 2 / 2-methylisocitrate dehydratase: acnB, DS731_08400. Alternatively: Citrate <=> Isocitrate (R01324, EC 4.2.1.3). Catalysed by aconitate hydratase: acnA; aconitate hydratase 2 / 2-methylisocitrate dehydratase: acnB, DS731_08400.
Step 3: Isocitrate <=> 2-Oxoglutarate. Isocitrate + NADP+ <=> Oxalosuccinate + NADPH + H+ (R01899, EC 1.1.1.42). Catalysed by isocitrate dehydrogenase: DS731_09485. Then: Oxalosuccinate <=> 2-Oxoglutarate + CO2 (R00268, EC 1.1.1.42). Catalysed by isocitrate dehydrogenase: DS731_09485. Alternatively: Isocitrate + NADP+ <=> 2-Oxoglutarate + CO2 + NADPH + H+ (R00267, EC 1.1.1.42). Catalysed by isocitrate dehydrogenase: DS731_09485. Alternatively: Isocitrate + NAD+ <=> 2-Oxoglutarate + CO2 + NADH + H+ (R00709, EC 1.1.1.41). Catalysed by isocitrate dehydrogenase (NAD+): DS731_06015.
Step 4: 2-Oxoglutarate + Enzyme N6-(lipoyl)lysine => [Dihydrolipoyllysine-residue succinyltransferase] S-succinyldihydrolipoyllysine. 2-Oxoglutarate + Thiamin diphosphate <=> 3-Carboxy-1-hydroxypropyl-ThPP + CO2 (R00621, EC 1.2.4.2). Catalysed by 2-oxoglutarate dehydrogenase E1 component: DS731_10435. Then: 3-Carboxy-1-hydroxypropyl-ThPP + Enzyme N6-(lipoyl)lysine <=> [Dihydrolipoyllysine-residue succinyltransferase] S-succinyldihydrolipoyllysine + Thiamin diphosphate (R03316, EC 1.2.4.2). Catalysed by 2-oxoglutarate dehydrogenase E1 component: DS731_10435. Alternatively: 2-Oxoglutarate + Enzyme N6-(lipoyl)lysine <=> [Dihydrolipoyllysine-residue succinyltransferase] S-succinyldihydrolipoyllysine + CO2 (R01700, EC 1.2.4.2). Catalysed by 2-oxoglutarate dehydrogenase E1 component: DS731_10435.
Step 5: [Dihydrolipoyllysine-residue succinyltransferase] S-succinyldihydrolipoyllysine => Succinyl-CoA + Enzyme N6-(dihydrolipoyl)lysine. Succinyl-CoA + Enzyme N6-(dihydrolipoyl)lysine <=> CoA + [Dihydrolipoyllysine-residue succinyltransferase] S-succinyldihydrolipoyllysine (R02570, EC 2.3.1.61). Catalysed by 2-oxoglutarate dehydrogenase E2 component (dihydrolipoamide succinyltransferase): odhB (DS731_10440).
Step 6: Enzyme N6-(dihydrolipoyl)lysine <=> Enzyme N6-(lipoyl)lysine. Enzyme N6-(dihydrolipoyl)lysine + NAD+ <=> Enzyme N6-(lipoyl)lysine + NADH + H+ (R07618, EC 1.8.1.4). Catalysed by dihydrolipoyl dehydrogenase: lpdA (DS731_15445).
Step 7: Succinyl-CoA <=> Succinate. ATP + Succinate + CoA <=> ADP + Orthophosphate + Succinyl-CoA (R00405, EC 6.2.1.5). Catalysed by succinyl-CoA synthetase alpha subunit: sucD (DS731_10450); succinyl-CoA synthetase beta subunit: sucC (DS731_10445). Alternatively: Succinyl-CoA + Acetate <=> Acetyl-CoA + Succinate (R10343, EC 2.8.3.18). Catalysed by succinyl-CoA:acetate CoA-transferase: DS731_16830.
Step 8: Succinate <=> Fumarate. Quinone + Succinate <=> Hydroquinone + Fumarate (R02164, EC 1.3.5.1). Catalysed by succinate dehydrogenase flavoprotein subunit: sdhA (DS731_10425); succinate dehydrogenase iron-sulfur subunit: DS731_10430; succinate dehydrogenase cytochrome b subunit: sdhC (DS731_10415), sdhC (DS731_16490); succinate dehydrogenase membrane anchor subunit: sdhD (DS731_10420), sdhD (DS731_16485).
Step 9: Fumarate <=> (S)-Malate. (S)-Malate <=> Fumarate + H2O (R01082, EC 4.2.1.2). Catalysed by fumarate hydratase, class I: DS731_10760; fumarate hydratase, class II: DS731_01365.
Step 10: (S)-Malate <=> Oxaloacetate. (S)-Malate + NAD+ <=> Oxaloacetate + NADH + H+ (R00342, EC 1.1.1.37). Catalysed by malate dehydrogenase: mdh (DS731_17885). Alternatively: (S)-Malate + Quinone <=> Oxaloacetate + Hydroquinone (R00361, EC 1.1.5.4). Catalysed by malate dehydrogenase (quinone): mqo (DS731_19230).

## Tetrahydrofolate biosynthesis, GTP => THF (module M00126, complete in this genome)
Step 1: GTP <=> Formamidopyrimidine nucleoside triphosphate. GTP + H2O <=> Formamidopyrimidine nucleoside triphosphate (R00428, EC 3.5.4.16). Catalysed by GTP cyclohydrolase IA: folE (DS731_18185).
Step 2: Formamidopyrimidine nucleoside triphosphate <=> 2,5-Diaminopyrimidine nucleoside triphosphate. Formamidopyrimidine nucleoside triphosphate + H2O <=> 2,5-Diaminopyrimidine nucleoside triphosphate + Formate (R05046, EC 3.5.4.16). Catalysed by GTP cyclohydrolase IA: folE.
Step 3: 2,5-Diaminopyrimidine nucleoside triphosphate <=> 2,5-Diamino-6-(5'-triphosphoryl-3',4'-trihydroxy-2'-oxopentyl)-amino-4-oxopyrimidine (R05048, EC 3.5.4.16). Catalysed by GTP cyclohydrolase IA: folE.
Step 4: 2,5-Diamino-6-(5'-triphosphoryl-3',4'-trihydroxy-2'-oxopentyl)-amino-4-oxopyrimidine <=> 7,8-Dihydroneopterin 3'-triphosphate. 7,8-Dihydroneopterin 3'-triphosphate + H2O <=> 2,5-Diamino-6-(5'-triphosphoryl-3',4'-trihydroxy-2'-oxopentyl)-amino-4-oxopyrimidine (R04639, EC 3.5.4.16). Catalysed by GTP cyclohydrolase IA: folE.
Step 5: 7,8-Dihydroneopterin 3'-triphosphate <=> Dihydroneopterin phosphate. 7,8-Dihydroneopterin 3'-triphosphate + H2O <=> Dihydroneopterin phosphate + Diphosphate (R04638, EC 3.6.1.67). Catalysed by dihydroneopterin triphosphate diphosphatase: nudB (DS731_07945).
Step 6: Dihydroneopterin phosphate <=> 7,8-Dihydroneopterin. Reaction R04621. No gene is listed for this step.
* Alternative to steps 5-6: 7,8-Dihydroneopterin 3'-triphosphate <=> 7,8-Dihydroneopterin. 7,8-Dihydroneopterin 3'-triphosphate + 3 H2O <=> 7,8-Dihydroneopterin + 3 Orthophosphate (R04620, EC 3.1.3.1). Catalysed by alkaline phosphatase: DS731_13500, DS731_13505, DS731_14795; alkaline phosphatase D: DS731_02540.
Step 7: 7,8-Dihydroneopterin <=> 6-(Hydroxymethyl)-7,8-dihydropterin. 7,8-Dihydroneopterin <=> Glycolaldehyde + 6-(Hydroxymethyl)-7,8-dihydropterin (R03504, EC 4.1.2.25). Catalysed by 7,8-dihydroneopterin aldolase/epimerase/oxygenase: folB (DS731_03980).
Step 8: 6-(Hydroxymethyl)-7,8-dihydropterin <=> 6-Hydroxymethyl-7,8-dihydropterin diphosphate. ATP + 6-(Hydroxymethyl)-7,8-dihydropterin <=> AMP + 6-Hydroxymethyl-7,8-dihydropterin diphosphate (R03503, EC 2.7.6.3). Catalysed by 2-amino-4-hydroxy-6-hydroxymethyldihydropteridine diphosphokinase: folK (DS731_02890), folK (DS731_03985).
Step 9: From the product of step 7: 6-(Hydroxymethyl)-7,8-dihydropterin <=> Dihydropteroate. 6-(Hydroxymethyl)-7,8-dihydropterin + 4-Aminobenzoate <=> Dihydropteroate + H2O (R03066, EC 2.5.1.15). Catalysed by dihydropteroate synthase: folP (DS731_09780).
Step 10: From the product of step 8: 6-Hydroxymethyl-7,8-dihydropterin diphosphate <=> Dihydropteroate. 6-Hydroxymethyl-7,8-dihydropterin diphosphate + 4-Aminobenzoate <=> Diphosphate + Dihydropteroate (R03067, EC 2.5.1.15). Catalysed by dihydropteroate synthase: folP.
Step 11: Dihydropteroate <=> Dihydrofolate. ATP + Dihydropteroate + L-Glutamate <=> ADP + Orthophosphate + Dihydrofolate (R02237, EC 6.3.2.12, 6.3.2.17). Catalysed by dihydrofolate synthase / folylpolyglutamate synthase: folC (DS731_13580).
Step 12: Dihydrofolate <=> Tetrahydrofolate. Tetrahydrofolate + NAD+ <=> Dihydrofolate + NADH + H+ (R00936, EC 1.5.1.3). Catalysed by dihydrofolate reductase: folA (DS731_03355); dihydromonapterin reductase / dihydrofolate reductase: folM (DS731_18190). Alternatively: Tetrahydrofolate + NADP+ <=> Dihydrofolate + NADPH + H+ (R00939, EC 1.5.1.3). Catalysed by dihydrofolate reductase: folA; dihydromonapterin reductase / dihydrofolate reductase: folM.

## Pentose phosphate pathway (Pentose phosphate cycle) (module M00004, complete in this genome)
Step 1: beta-D-Glucose 6-phosphate <=> D-Glucono-1,5-lactone 6-phosphate. beta-D-Glucose 6-phosphate + NADP+ <=> D-Glucono-1,5-lactone 6-phosphate + NADPH + H+ (R02736, EC 1.1.1.363, 1.1.1.49). Catalysed by glucose-6-phosphate 1-dehydrogenase: zwf (DS731_09555). Alternatively: beta-D-Glucose 6-phosphate + NAD+ <=> D-Glucono-1,5-lactone 6-phosphate + NADH + H+ (R10907, EC 1.1.1.363). Catalysed by glucose-6-phosphate 1-dehydrogenase: zwf.
Step 2: D-Glucono-1,5-lactone 6-phosphate <=> 6-Phospho-D-gluconate. D-Glucono-1,5-lactone 6-phosphate + H2O <=> 6-Phospho-D-gluconate (R02035, EC 3.1.1.31). Catalysed by 6-phosphogluconolactonase: pgl (DS731_09560).
Step 3: 6-Phospho-D-gluconate <=> D-Ribulose 5-phosphate. 6-Phospho-D-gluconate + NADP+ <=> D-Ribulose 5-phosphate + CO2 + NADPH + H+ (R01528, EC 1.1.1.44). Catalysed by 6-phosphogluconate dehydrogenase: gndA (DS731_09615). Alternatively: 6-Phospho-D-gluconate + NAD+ <=> D-Ribulose 5-phosphate + CO2 + NADH + H+ (R10221, EC 1.1.1.343). Catalysed by 6-phosphogluconate dehydrogenase: gndA.
Step 4: D-Ribulose 5-phosphate <=> D-Xylulose 5-phosphate (R01529, EC 5.1.3.1). Catalysed by ribulose-phosphate 3-epimerase: DS731_18845.
Step 5: From the product of step 3: D-Ribulose 5-phosphate <=> D-Ribose 5-phosphate. D-Ribose 5-phosphate <=> D-Ribulose 5-phosphate (R01056, EC 5.3.1.6). Catalysed by ribose 5-phosphate isomerase A: rpiA (DS731_15375).
Step 6: D-Ribose 5-phosphate + D-Xylulose 5-phosphate <=> Sedoheptulose 7-phosphate + D-Glyceraldehyde 3-phosphate. Sedoheptulose 7-phosphate + D-Glyceraldehyde 3-phosphate <=> D-Ribose 5-phosphate + D-Xylulose 5-phosphate (R01641, EC 2.2.1.1). Catalysed by transketolase: tkt (DS731_04665), tkt (DS731_20485).
Step 7: Sedoheptulose 7-phosphate + D-Glyceraldehyde 3-phosphate <=> D-Erythrose 4-phosphate + D-Fructose 6-phosphate (R08575, EC 2.2.1.2). Catalysed by transaldolase: tal (DS731_15885), tal (DS731_20480).
Step 8: D-Erythrose 4-phosphate + D-Xylulose 5-phosphate <=> D-Fructose 6-phosphate + D-Glyceraldehyde 3-phosphate. D-Fructose 6-phosphate + D-Glyceraldehyde 3-phosphate <=> D-Erythrose 4-phosphate + D-Xylulose 5-phosphate (R01067, EC 2.2.1.1). Catalysed by transketolase: tkt.
Step 9: D-Fructose 6-phosphate <=> alpha-D-Glucose 6-phosphate. alpha-D-Glucose 6-phosphate <=> D-Fructose 6-phosphate (R13199, EC 5.3.1.9). Catalysed by glucose-6-phosphate isomerase: DS731_15890.
Step 10: alpha-D-Glucose 6-phosphate <=> beta-D-Glucose 6-phosphate (R02739, EC 5.1.3.15, 5.3.1.9). Catalysed by glucose-6-phosphate 1-epimerase: DS731_09590; glucose-6-phosphate isomerase: DS731_15890.

## Valine/isoleucine biosynthesis, pyruvate => valine / 2-oxobutanoate => isoleucine (module M00019, complete in this genome)
Step 1: Pyruvate <=> (S)-2-Acetolactate. (S)-2-Acetolactate + CO2 <=> 2 Pyruvate (R00226, EC 2.2.1.6). Catalysed by acetolactate synthase I/II/III large subunit: DS731_02525, DS731_06490, DS731_18570; acetolactate synthase I/III small subunit: ilvN (DS731_18565).
Step 2: (S)-2-Acetolactate <=> 3-Hydroxy-3-methyl-2-oxobutanoic acid (R05071, EC 1.1.1.86). Catalysed by ketol-acid reductoisomerase: ilvC (DS731_21305).
Step 3: 3-Hydroxy-3-methyl-2-oxobutanoic acid => (R)-2,3-Dihydroxy-3-methylbutanoate. (R)-2,3-Dihydroxy-3-methylbutanoate + NADP+ <=> 3-Hydroxy-3-methyl-2-oxobutanoic acid + NADPH + H+ (R04440, EC 1.1.1.86). Catalysed by ketol-acid reductoisomerase: ilvC.
